KBase model GCF_000468615.2: Oxidative Phosphorylation
Organism: Cellulophaga baltica 18
10 reactions and 13 genes.
The model file names no subsystems; reactions are grouped by the subsystem or pathway that their identifiers have in BiGG, VMH, KEGG or MetaCyc, so a group may be only a fragment of its pathway.

1. hydrogenase (ubiquinone-8: 2 protons), EC 1.18.99.1
   2 H+ [cytosol] + H2 [cytosol] + Ubiquinone-8 [cytosol] => 2 H+ [extracellular space] + Ubiquinol-8 [cytosol]
   Genes: M666_RS17505

2. succinate dehyrdogenase
   FADH2 + Ubiquinone-8 => FAD + H+ + Ubiquinol-8  (cytosol)
   Genes: M666_RS05625 and M666_RS05620

3. quinone reductase, EC 1.6.5.2, 1.6.5.3
   NADH + H+ + 2-Demethylmenaquinone 8 => NAD + 2-Demethylmenaquinol 8  (cytosol)
   Genes: M666_RS07185 and M666_RS11300

4. lactate oxidation, EC 1.1.2.3
   L-Lactate + Ubiquinone-8 => Pyruvate + Ubiquinol-8  (cytosol)
   Genes: M666_RS00155

5. Nitrate reductase (Ubiquinol-8), EC 1.7.99.4
   2 H+ [cytosol] + Nitrate [cytosol] + Ubiquinol-8 [cytosol] => H2O [cytosol] + 2 H+ [extracellular space] + Nitrite [cytosol] + Ubiquinone-8 [cytosol]
   Genes: M666_RS04525 or M666_RS14280

6. Nitrate reductase (Menaquinol-8)
   2 H+ [cytosol] + Nitrate [cytosol] + Menaquinol 8 [cytosol] <=> H2O [cytosol] + 2 H+ [extracellular space] + Nitrite [cytosol] + Menaquinone 8 [cytosol]
   Genes: (nirB [M666_RS04605] and nirD [M666_RS04610]) or M666_RS04525 or M666_RS14280

7. NADH dehydrogenase (menaquinone-8 & 0 protons), EC 1.6.5.3
   NADH + H+ + Menaquinone 8 => NAD + Menaquinol 8  (cytosol)
   Genes: M666_RS07185 and M666_RS11300

8. cytochrome oxidase bd (menaquinol-8: 2 protons)
   0.5 O2 [cytosol] + 2 H+ [cytosol] + Menaquinol 8 [cytosol] => H2O [cytosol] + 2 H+ [extracellular space] + Menaquinone 8 [cytosol]
   Genes: M666_RS17505 or cydB [M666_RS17510] or M666_RS05630

9. glycerol-3-phosphate dehydrogenase (menaquinone-8), EC 1.1.99.5
   Glycerol-3-phosphate + Menaquinone 8 => Glycerone-phosphate + Menaquinol 8  (cytosol)
   Genes: M666_RS01695

10. L-Lactate dehydrogenase (menaquinone), EC 1.1.2.3
   L-Lactate + Menaquinone 8 => Pyruvate + Menaquinol 8  (cytosol)
   Genes: M666_RS00155